871324.0 (lanl/friendlyNets): Valine, leucine and isoleucine biosynthesis
Organism: Bacteroides stercorirosoris
7 reactions and 6 genes.
The model file names no subsystems; reactions are grouped by the subsystem or pathway that their identifiers have in BiGG, VMH, KEGG or MetaCyc, so a group may be only a fragment of its pathway.

1. 3-Isopropylmalate hydro-lyase (rxn02811_c0), EC 4.2.1.33
   3-Isopropylmalate <-> 2-Isopropylmaleate + H2O  (cytosol)
   Genes: (WP_117986423.1 and WP_117986424.1) or WP_117986424.1 or WP_117986423.1

2. 2-Isopropylmalate hydro-lyase (rxn02789_c0), EC 4.2.1.33
   2-Isopropylmalate <-> H2O + 2-Isopropylmaleate  (cytosol)
   Genes: (WP_117986423.1 and WP_117986424.1) or WP_117986424.1 or WP_117986423.1

3. 3-Isopropylmalate:NAD+ oxidoreductase (rxn03062_c0), EC 1.1.1.85
   NAD + 3-Isopropylmalate <-> 2-isopropyl-3-oxosuccinate + NADH + H+  (cytosol)
   Genes: WP_025835776.1

4. 2-Oxo-4-methyl-3-carboxypentanoate decarboxylation (rxn01208_c0)
   H+ + 2-isopropyl-3-oxosuccinate -> CO2 + 4MOP  (cytosol)

5. (2R,3S)-3-methylmalate:NAD+ oxidoreductase (rxn00735_c0), EC 1.1.1.85
   NADH + CO2 + 2-Oxobutyrate <-> D-erythro-3-Methylmalate + NAD  (cytosol)
   Genes: WP_025835776.1

6. rxn05109 (rxn05109_c0), EC 2.3.1.182
   H2O + Pyruvate + Acetyl-CoA -> D-Citramalate + CoA + H+  (cytosol)
   Genes: WP_025835774.1

7. pyruvate:2-oxobutanoate acetaldehydetransferase (decarboxylating) (rxn08043_c0), EC 2.2.1.6
   Pyruvate + H+ + 2-Oxobutyrate -> 2-Aceto-2-hydroxybutanoate + CO2  (cytosol)
   Genes: WP_025835679.1 or WP_117988415.1

Genes: WP_117986423.1, WP_117986424.1, WP_025835776.1, WP_025835774.1, WP_025835679.1, WP_117988415.1